Path2Models BMID000000142764: Biotin metabolism
Organism: Chlamydia trachomatis serovar E (strain E/11023)
13 reactions and 7 genes.
The model assigns no subsystems; reactions are grouped by the KEGG pathway of their KEGG reaction, so a group may be only a fragment of its pathway. Arrows are two-way because the pipeline did not curate directions.

1. Biotinyl-5'-AMP:apo-[carboxylase] ligase (AMP-forming), EC 6.3.4.10, 6.3.4.11, 6.3.4.15, 6.3.4.9
   H(+) + AMP + Holo-[carboxylase] <-> biotinyl-5'-AMP + Apo-[carboxylase]  (intracellular)
   Genes: E11023_03830

2. biotin:CoA ligase (AMP-forming), EC 6.2.1.11, 6.3.4.10, 6.3.4.11, 6.3.4.15, 6.3.4.9
   H(+) + ATP + biotin <-> diphosphate(3-) + biotinyl-5'-AMP  (intracellular)
   Genes: E11023_03830

3. 6-Carboxyhyxanoate:CoA ligase (AMP-forming), EC 6.2.1.14
   diphosphate(3-) + AMP + pimeloyl-CoA(5-) <-> CoA + pimelate(2-) + ATP  (intracellular)
   Genes: MetaCyc_GJU4_826_MONOMER

4. 3-hydroxyglutaryl-[acp]-methyl-ester:NADP+ oxidoreductase, EC 1.1.1.100
   H(+) + NADPH + 3-Ketoglutaryl-[acp] methyl ester <-> NADP(+) + 3-Hydroxyglutaryl-[acp] methyl ester  (intracellular)
   Genes: E11023_01220

5. 3-hydroxyglutaryl-[acp]-methyl-ester hydro-lyase, EC 4.2.1.59
   H2O + Enoylglutaryl-[acp] methyl ester <-> 3-Hydroxyglutaryl-[acp] methyl ester  (intracellular)
   Genes: E11023_02800

6. glutaryl-[acp]-methyl-ester:NADP+ oxidoreductase, EC 1.3.1.10
   H(+) + NADPH + Enoylglutaryl-[acp] methyl ester <-> NADP(+) + Glutaryl-[acp] methyl ester  (intracellular)
   Genes: E11023_00540

7. glutaryl-[acp]-methyl-ester:malonyl-[acyl-carrier protein] C-acyltransferase (decarboxylating), EC 2.3.1.179, 2.3.1.41
   CO(2) + holo-[acyl-carrier protein] + 3-Ketopimeloyl-[acp] methyl ester <-> carboxyacetyl-[acyl-carrier protein] + Glutaryl-[acp] methyl ester  (intracellular)
   Genes: E11023_04070

8. malonyl-[acyl-carrier protein]-methyl-ester:malonyl-[acyl-carrier protein] C-acyltransferase, EC 2.3.1.179, 2.3.1.41
   CO(2) + holo-[acyl-carrier protein] + 3-Ketoglutaryl-[acp] methyl ester <-> carboxyacetyl-[acyl-carrier protein] + Malonyl-[acp] methyl ester  (intracellular)
   Genes: E11023_04070

9. 3-hydroxypimeloyl-[acp]-methyl-ester:NADP+ oxidoreductase, EC 1.1.1.100
   H(+) + NADPH + 3-Ketopimeloyl-[acp] methyl ester <-> NADP(+) + 3-Hydroxypimeloyl-[acp] methyl ester  (intracellular)
   Genes: E11023_01220

10. 3-hydroxypimeloyl-[acp]-methyl-ester hydro-lyase, EC 4.2.1.59
   H2O + Enoylpimeloyl-[acp] methyl ester <-> 3-Hydroxypimeloyl-[acp] methyl ester  (intracellular)
   Genes: E11023_02800

11. pimelyl-[acyl-carrier protein]-methyl-ester:NADP+ oxidoreductase, EC 1.3.1.10
   H(+) + NADPH + Enoylpimeloyl-[acp] methyl ester <-> Pimelyl-[acyl-carrier protein] methyl ester + NADP(+)  (intracellular)
   Genes: E11023_00540

12. 6-Carboxyhexanoyl-CoA:L-alanine C-carboxyhexanoyltransferase (decarboxylating), EC 2.3.1.47
   H(+) + L-alanine zwitterion + pimeloyl-CoA(5-) <-> 8-amino-7-oxononanoic acid zwitterion + CoA + CO(2)  (intracellular)
   Genes: E11023_04110 or MetaCyc_GJU4_826_MONOMER

13. RXN-11484.c, EC 2.3.1.47
   8-amino-7-oxononanoic acid zwitterion + CO(2) + holo-[acyl-carrier protein] <-> Pimelyl-[acyl-carrier protein] + L-alanine zwitterion  (intracellular)
   Genes: E11023_04110

Genes: E11023_03830, E11023_04110, MetaCyc_GJU4_826_MONOMER, E11023_01220, E11023_02800, E11023_00540, E11023_04070